Arginine and proline metabolism in Jonquetella anthropi E3_33 E1
Subsystem of 645512.3 (emmamglass/ProbioticsAndWomensHealth), a genome-scale metabolic model of Jonquetella anthropi E3_33 E1. It holds 17 reactions and 26 genes.
The model file names no subsystems; reactions are grouped by the subsystem or pathway that their identifiers have in BiGG, VMH, KEGG or MetaCyc, so a group may be only a fragment of its pathway.
Gene identifiers with a prefix, such as fpla:A4U99_07255, appear to be sequence matches in KEGG and can belong to other species.

reaction | equation | compartment | EC | gene rule | PMID
1-pyrroline-5-carboxylate reductase | L-Proline + NADP <-> 1-Pyrroline-5-carboxylate + NADPH + 2 H+ | cytosol | 1.5.1.2 | fpla:A4U99_07255 or aco:Amico_0783 | -
1-pyrroline-5-carboxylate reductase | NAD + L-Proline <-> NADH + 2 H+ + 1-Pyrroline-5-carboxylate | cytosol | 1.5.1.2 | fpla:A4U99_07255 or aco:Amico_0783 | -
HPROa | trans-4-Hydroxy-L-proline + NAD <-> 3-Hydroxy-L-1-pyrroline-5-carboxylate + NADH + 2 H+ | cytosol | 1.5.1.2 | fpla:A4U99_07255 or aco:Amico_0783 | -
L-hydroxyproline dehydrogenase (NADP) | NADP + trans-4-Hydroxy-L-proline <-> NADPH + 2 H+ + 3-Hydroxy-L-1-pyrroline-5-carboxylate | cytosol | 1.5.1.2 | fpla:A4U99_07255 or aco:Amico_0783 | -
Urea-1-carboxylate amidohydrolase | Allophanate + H2O + 3 H+ -> 2 CO2 + 2 NH3 | cytosol | 3.5.1.54 | acb:A1S_1269 or ndp:E2C04_14660 or rsp:RSP_3449 | -
5-Aminopentanoate:lipoate oxidoreductase (cyclizing) | (R)-Lipoic acid + 5-Aminopentanoate <-> D-Proline + Dihydrolipoate | cytosol | 1.21.4.1 | toc:Toce_1683 or piv:NCTC13079_00345 or ccha:ELD05_12220 or geq:CG018_01690 or gsa:FOC50_03415 | -
L-erythro-4-Hydroxyglutamate:2-oxoglutarate aminotransferase | (2S,4R)-2-amino-4-hydroxypentanedioate + 2-Oxoglutarate <-> (2R)-2-hydroxy-4-oxopentanedioate + L-Glutamate | cytosol | 2.6.1.1, 2.6.1.23 | aco:Amico_0368 or aco:Amico_1183 or sti:Sthe_0843 | -
ATP-L-glutamate 5-phosphotransferase | ATP + L-Glutamate <-> ADP + L-Glutamyl 5-phosphate | cytosol | 2.7.2.11 | aco:Amico_0237 | -
Glutamate-5-Semialdehyde Dehydrogenase, Glyoxysome | L-Glutamyl 5-phosphate + NADPH + H+ -> L-Glutamate5-semialdehyde + NADP + Phosphate | cytosol | 1.2.1.41 | aco:Amico_0238 | -
D-4-Hydroxy-2-oxoglutarate glyoxylate-lyase | (2R)-2-hydroxy-4-oxopentanedioate <-> Pyruvate + Glyoxalate | cytosol | 4.1.1.3, 4.1.2.14, 4.1.3.16 | aco:Amico_1829 | -
putrescine:pyruvate aminotransferase | Putrescine + Pyruvate <-> 4-Aminobutanal + L-Alanine | cytosol | 2.6.1.-, 2.6.1.113, 2.6.1.29 | pprc:PFLCHA0_c32480 | -
Carbamoyl-phosphate:L-ornithine carbamoyltransferase | Ornithine + Carbamoylphosphate -> Citrulline + Phosphate + H+ | cytosol | 2.1.3.3 | tped:TPE_2385 | -
Creatinine iminohydrolase | Creatinine + H2O + H+ <-> N-Methylhydantoin + NH3 | cytosol | 3.5.4.1, 3.5.4.21 | loki:Lokiarch_40350 | -
Ornithine Decarboxylase | Ornithine + H+ -> CO2 + Putrescine | cytosol | 4.1.1.17 | nsh:GXM_10276 or puf:UFO1_4334 | -
ARGININE-DEIMINASE-RXN | L-Arginine + H2O -> NH3 + Citrulline | cytosol | 3.5.3.6 | aco:Amico_1224 | -
4-Guanidinobutanamide amidohydrolase | 4-Guanidinobutanamide + H2O -> 4-Guanidinobutanoate + NH3 | cytosol | 3.5.1.4 | lagg:B0E33_10030 or vei:Veis_0353 or mvq:MYVA_1393 | -
Creatinine amidohydrolase | Creatinine + H2O <-> Creatine | cytosol | 3.5.2.10 | aco:Amico_0022 | -